Folate Metabolism in Escherichia coli Nissle 1917
Subsystem of Escherichia_coli_Nissle_1917_SEED_model (chan-csu/modelEcnLggExoMetabolomes), a genome-scale metabolic model of Escherichia coli Nissle 1917. It holds 9 reactions and 10 genes.
The model file names no subsystems; reactions are grouped by the subsystem or pathway that their identifiers have in BiGG, VMH, KEGG or MetaCyc, so a group may be only a fragment of its pathway.

reaction | equation | compartment | EC | gene rule | PMID
Glycolaldehyde dehydrogenase | Nicotinamide adenine dinucleotide + H2O + Glycolaldehyde -> 2 H+ + Nicotinamide adenine dinucleotide - reduced + Glycolate | cytosol | 1.2.1.21 | ECOLIN_RS08190 | -
Formyltetrahydrofolate deformylase | H2O + 10-Formyltetrahydrofolate -> H+ + Formate + 5,6,7,8-Tetrahydrofolate | cytosol | 3.5.1.10 | ECOLIN_RS07460 | -
Formate-tetrahydrofolate ligase | ATP + Formate + 5,6,7,8-Tetrahydrofolate -> ADP + Phosphate + 10-Formyltetrahydrofolate | cytosol | 6.3.4.3 | unknown gene | -
Methenyltetrahydrofolate cyclohydrolase | H2O + 5,10-Methenyltetrahydrofolate <-> H+ + 10-Formyltetrahydrofolate | cytosol | 3.5.4.9 | ECOLIN_RS03065 | -
Glycine Cleavage System | Nicotinamide adenine dinucleotide + 5,6,7,8-Tetrahydrofolate + Glycine -> Nicotinamide adenine dinucleotide - reduced + CO2 + Ammonium + 5,10-Methylenetetrahydrofolate | cytosol | 1.4.4.2, 1.8.1.4, 2.1.2.10 | ECOLIN_RS00650 and ECOLIN_RS16170 and ECOLIN_RS16165 and ECOLIN_RS16175 | -
5,10-methylenetetrahydrofolate reductase (NADH) | 2 H+ + Nicotinamide adenine dinucleotide - reduced + 5,10-Methylenetetrahydrofolate -> Nicotinamide adenine dinucleotide + 5-Methyltetrahydrofolate | cytosol | 1.5.1.20 | ECOLIN_RS22760 | -
Methylenetetrahydrofolate dehydrogenase (NADP) | Nicotinamide adenine dinucleotide phosphate + 5,10-Methylenetetrahydrofolate <-> Nicotinamide adenine dinucleotide phosphate - reduced + 5,10-Methenyltetrahydrofolate | cytosol | 1.5.1.5 | ECOLIN_RS03065 | -
Tetrahydrofolate aminomethyltransferase | H2O + 5,10-Methenyltetrahydrofolate -> H+ + 5-Formyltetrahydrofolate | cytosol | 2.1.2.10 | ECOLIN_RS14440 | -
Aminomethyltransferase | H+ + 5-Formyltetrahydrofolate -> H2O + 5,10-Methenyltetrahydrofolate | cytosol | 2.1.2.10 | ECOLIN_RS16205 | -